Inositol phosphate metabolism in Xanthobacter autotrophicus (strain ATCC BAA-1158 / Py2)
Subsystem of Path2Models BMID000000140481, a genome-scale metabolic model of Xanthobacter autotrophicus (strain ATCC BAA-1158 / Py2). It holds 8 reactions and 14 genes.
The model assigns no subsystems; reactions are grouped by the KEGG pathway of their KEGG reaction, so a group may be only a fragment of its pathway. Arrows are two-way because the pipeline did not curate directions.

1. D-glyceraldehyde-3-phosphate aldose-ketose-isomerase (MNXR5115_i), EC 5.3.1.1
   glycerone phosphate ⇌ D-glyceraldehyde 3-phosphate  (intracellular)
   Genes: Xaut_4380 or MetaCyc_GHS6_4436_MONOMER

2. 1D-myo-Inositol 4-phosphate phosphohydrolase (MNXR3547_i), EC 3.1.3.25
   H2O + 1D-myo-inositol 4-phosphate(2-) ⇌ myo-inositol + phosphate  (intracellular)
   Genes: Xaut_1485 or Xaut_2818 or Xaut_3055 or MetaCyc_GHS6_1937_MONOMER or MetaCyc_GHS6_3568_MONOMER

3. 1D-myo-Inositol 3-phosphate phosphohydrolase (MNXR3546_i), EC 3.1.3.25
   H2O + 1D-myo-inositol 3-phosphate(2-) ⇌ myo-inositol + phosphate  (intracellular)
   Genes: Xaut_1485 or Xaut_2818 or Xaut_3055 or MetaCyc_GHS6_1499_MONOMER or MetaCyc_GHS6_1937_MONOMER or MetaCyc_GHS6_3568_MONOMER

4. 1D-myo-Inositol 1-phosphate phosphohydrolase (MNXR3542_i), EC 3.1.3.25
   H2O + 1D-myo-inositol 1-phosphate(2-) ⇌ myo-inositol + phosphate  (intracellular)
   Genes: Xaut_1485 or Xaut_2818 or Xaut_3055 or MetaCyc_GHS6_1499_MONOMER or MetaCyc_GHS6_3085_MONOMER

5. 1D-myo-inositol-3-phosphate lyase (isomerizing) (MNXR60386_i), EC 5.5.1.4
   beta-D-glucose 6-phosphate(2-) ⇌ 1D-myo-inositol 3-phosphate(2-)  (intracellular)

6. myo-inositol-hexakisphosphate 4-phosphohydrolase (MNXR6331_i), EC 3.1.3.26, 3.1.3.62
   H2O + 1D-myo-inositol hexakisphosphate ⇌ 1D-myo-inositol 1,2,3,5,6-pentakisphosphate(10-) + phosphate  (intracellular)
   Genes: MetaCyc_GHS6_3419_MONOMER

7. 3-Oxopropanoate:NAD+ oxidoreductase (decarboxylating, CoA-acetylating) (MNXR3607_i), EC 1.2.1.-, 1.2.1.18, 1.2.1.27
   CoA + 3-oxopropanoate + NAD(+) ⇌ NADH(2-) + CO(2) + acetyl-CoA(4-)  (intracellular)
   Genes: Xaut_2193 or Xaut_3248 or MetaCyc_GHS6_2216_MONOMER or MetaCyc_GHS6_3279_MONOMER

8. 3-Oxopropanoate:NADP+ oxidoreductase (decarboxylating, CoA-acetylating) (MNXR5704_i), EC 1.2.1.-, 1.2.1.18
   CO(2) + acetyl-CoA(4-) + NADPH ⇌ CoA + 3-oxopropanoate + NADP(+)  (intracellular)
   Genes: Xaut_2193 or Xaut_3248

Genes: Xaut_4380, MetaCyc_GHS6_4436_MONOMER, Xaut_2193, Xaut_3248, MetaCyc_GHS6_2216_MONOMER, MetaCyc_GHS6_3279_MONOMER, Xaut_1485, Xaut_2818, Xaut_3055, MetaCyc_GHS6_1499_MONOMER, MetaCyc_GHS6_1937_MONOMER, MetaCyc_GHS6_3568_MONOMER, MetaCyc_GHS6_3085_MONOMER, MetaCyc_GHS6_3419_MONOMER